L-tyrosine biosynthesis I in an organism or community that the file does not name
Subsystem of Leptolyngbya_sp.O-77 (paromita98/RECONSTRUCTION-OF-GENOME-SCALE-METABOLIC-MODEL), a genome-scale metabolic model of an organism or community that the file does not name. It holds 3 reactions and 2 genes.

- 2-Oxoglutarate + L-Tryptophan <=> L-Glutamate + Indolepyruvate in the cytosol. L-Tryptophan:2-oxoglutarate aminotransferase (EC 2.6.1.1, 2.6.1.57, 2.6.1.27), encoded by NZ_AP017367_1_1030362_1029211.
- 2-Oxoglutarate + 5-Hydroxy-L-tryptophan <=> L-Glutamate + 5-Hydroxyindolepyruvate in the cytosol. 5-Hydroxy-L-tryptophan:2-oxoglutarate aminotransferase (EC 2.6.1.1, 2.6.1.57, 2.6.1.27), encoded by NZ_AP017367_1_1030362_1029211.
- Chorismate => Prephenate in the cytosol. Chorismate pyruvatemutase (EC 5.4.99.5), encoded by NZ_AP017367_1_3978707_3977406.